AGORA2 Desulfovibrio sp 6 1 46AFAA: Exchange/demand reaction
Organism: Desulfovibrio sp 6 1 46AFAA
128 reactions and 100 genes.

reaction | equation | compartment | EC | gene rule | PMID
DM_atp_c_: Demand for ATP, Cytosolic | ATP + Water => ADP + proton + hydrogenphosphate | cytosol | - | - | -
dreplication: DNA replication | => DNA replication | cytosol | - | HMPREF1022_RS12175 and unknown gene and (HMPREF1022_RS09840 or HMPREF1022_RS00580) and unknown gene and HMPREF1022_RS12160 and unknown gene and HMPREF1022_RS15020 and unknown gene and HMPREF1022_RS06165 and unknown gene and (HMPREF1022_RS12155 or HMPREF1022_RS05050) and unknown gene and HMPREF1022_RS10855 and unknown gene and HMPREF1022_RS02370 and unknown genes and HMPREF1022_RS05030 and unknown gene and HMPREF1022_RS12165 and HMPREF1022_RS08920 and HMPREF1022_RS08020 and unknown gene | -
pbiosynthesis: Protein biosynthesis | => Protein biosynthesis | cytosol | - | HMPREF1022_RS04055 and HMPREF1022_RS03935 and HMPREF1022_RS10780 and HMPREF1022_RS17020 and HMPREF1022_RS04070 and HMPREF1022_RS04255 and HMPREF1022_RS00500 and HMPREF1022_RS06180 and HMPREF1022_RS04015 and HMPREF1022_RS04050 and HMPREF1022_RS06015 and HMPREF1022_RS04575 and HMPREF1022_RS03970 and HMPREF1022_RS00505 and HMPREF1022_RS08865 and HMPREF1022_RS03960 and HMPREF1022_RS08330 and HMPREF1022_RS09260 and HMPREF1022_RS01845 and HMPREF1022_RS09275 and HMPREF1022_RS09990 and HMPREF1022_RS13755 and HMPREF1022_RS02120 and HMPREF1022_RS01355 and HMPREF1022_RS03945 and HMPREF1022_RS04000 and HMPREF1022_RS06970 and HMPREF1022_RS04020 and HMPREF1022_RS06020 and HMPREF1022_RS00510 and (HMPREF1022_RS04925 or HMPREF1022_RS07905) and HMPREF1022_RS08360 and HMPREF1022_RS08870 and HMPREF1022_RS09255 and HMPREF1022_RS02485 and HMPREF1022_RS03980 and HMPREF1022_RS12205 and HMPREF1022_RS12195 and HMPREF1022_RS03975 and HMPREF1022_RS10775 and HMPREF1022_RS15905 and HMPREF1022_RS03955 and HMPREF1022_RS09150 and HMPREF1022_RS03260 and HMPREF1022_RS03255 and HMPREF1022_RS03990 and HMPREF1022_RS04060 and HMPREF1022_RS15895 and HMPREF1022_RS09265 and HMPREF1022_RS10880 and HMPREF1022_RS03250 and HMPREF1022_RS03985 and HMPREF1022_RS05330 and HMPREF1022_RS03175 and HMPREF1022_RS04010 and HMPREF1022_RS03835 and HMPREF1022_RS15900 and HMPREF1022_RS03115 and HMPREF1022_RS04005 and HMPREF1022_RS10015 and HMPREF1022_RS06925 and HMPREF1022_RS03950 and HMPREF1022_RS09985 and HMPREF1022_RS12190 and HMPREF1022_RS03965 and HMPREF1022_RS03995 and HMPREF1022_RS04025 and HMPREF1022_RS09245 and HMPREF1022_RS04030 and HMPREF1022_RS12595 and HMPREF1022_RS12900 and HMPREF1022_RS03940 and HMPREF1022_RS03225 and HMPREF1022_RS04035 and unknown gene and HMPREF1022_RS07820 and HMPREF1022_RS01675 | -
rtranscription: RNA transcription | => RNA transcription | cytosol | - | HMPREF1022_RS03270 and HMPREF1022_RS03265 and HMPREF1022_RS04065 and unknown gene and HMPREF1022_RS01380 and HMPREF1022_RS07000 and HMPREF1022_RS02010 and HMPREF1022_RS07895 and unknown gene and HMPREF1022_RS09155 and unknown genes and HMPREF1022_RS04580 | -
Boundary reactions, cytosol, leaves the system: 4-Hydroxy-benzyl alcohol; KDO(2)-lipid IV(A) with laurate.
Boundary reactions, extracellular space, both ways: meso-2,6-Diaminoheptanedioate; 7-Aminoclonazepam; L-cysteate(1-); Acetate; Acetaldehyde; N-acetyl-D-glucosamine; Adenosylcobalamin; D-alanine; L-alanyl-L-aspartate; L-alanyl-L-glutamine; L-alanyl-L-glutamate; L-alanylglycine; L-alanyl-L-histidine; L-alanyl-L-leucine; L-alanyl-L-threonine; 7-Amino Nitrozepam; D-Arabinose; L-arabinose; Arbutin; L-arginine; butanesulfonate; calcium(2+); Cob(I)alamin; Cob(II)alamin; Cadmium; cellobiose; L-cysteinylglycine; Chloramphenicol; Citrate; Chloride; Carbon dioxide; Co2+; Cu2+; Clonazepam; ethanesulfonate; Ethanol; Fe2+; Fe3+; Folate; Formate; D-Fructose; Fumarate; galactitol; D-Glucosamine; D-glucose; L-glutamate; Glycine; Glycyl-L-asparagine; Glycyl-L-aspartate; glycine betaine; Gly-Cys; Glycyl-L-glutamine; Glycyl-L-glutamate; Glycylleucine; Glycyl-L-methionine; Glycylphenylalanine; Glycylproline; Glycyl-L-tyrosine; proton; Hydrogen; Water; Hydrogen sulfide; hexanesulfonate; Hg2+; Hypoxanthine; L-isoleucine; Isethionic acid; potassium; D-lactate; L-lactate; L-leucine; L-lysine; Maltose; D-Mannose; D-Methionine; L-methionine; L-methionyl-L-alanine; L-methionine-R-sulfoxide; L-Methionine Sulfoxide; magnesium; Mn2+; D-Mannitol; 3-(n-Morpholino)Propanesulfonic Acid; Menaquinone 7; methanesulfonate; Sodium; Nicotinate; Nitrosochloramphenicol; Ammonium; Nitrazepam, Benzalin, Neozepam; O2; octadecanoate (n-C18:0); Ornithine; Lead; L-phenylalanine; Protoheme; Phenol; hydrogenphosphate; Diphosphate; L-proline; Salicin; D-glucitol; D-serine; L-serine; Siroheme; sulfate; Spermidine; Succinate; Sucrose; sulfoacetate; Taurine; L-threonine; Thymidine; Trehalose; L-tryptophan; thiosulfate(2-); tetradecanoate (n-C14:0); L-tyrosine; uracil; L-valine; Zinc.
Boundary reactions, cytosol, both ways: Produced biomass.

Genes: HMPREF1022_RS12175, HMPREF1022_RS09840, HMPREF1022_RS00580, HMPREF1022_RS12160, HMPREF1022_RS15020, HMPREF1022_RS06165, HMPREF1022_RS12155, HMPREF1022_RS05050, HMPREF1022_RS10855, HMPREF1022_RS02370, HMPREF1022_RS05030, HMPREF1022_RS12165, HMPREF1022_RS08920, HMPREF1022_RS08020, HMPREF1022_RS04055, HMPREF1022_RS03935, HMPREF1022_RS10780, HMPREF1022_RS17020, HMPREF1022_RS04070, HMPREF1022_RS04255, HMPREF1022_RS00500, HMPREF1022_RS06180, HMPREF1022_RS04015, HMPREF1022_RS04050, HMPREF1022_RS06015, HMPREF1022_RS04575, HMPREF1022_RS03970, HMPREF1022_RS00505, HMPREF1022_RS08865, HMPREF1022_RS03960, HMPREF1022_RS08330, HMPREF1022_RS09260, HMPREF1022_RS01845, HMPREF1022_RS09275, HMPREF1022_RS09990, HMPREF1022_RS13755, HMPREF1022_RS02120, HMPREF1022_RS01355, HMPREF1022_RS03945, HMPREF1022_RS04000, HMPREF1022_RS06970, HMPREF1022_RS04020, HMPREF1022_RS06020, HMPREF1022_RS00510, HMPREF1022_RS04925, HMPREF1022_RS07905, HMPREF1022_RS08360, HMPREF1022_RS08870, HMPREF1022_RS09255, HMPREF1022_RS02485, HMPREF1022_RS03980, HMPREF1022_RS12205, HMPREF1022_RS12195, HMPREF1022_RS03975, HMPREF1022_RS10775, HMPREF1022_RS15905, HMPREF1022_RS03955, HMPREF1022_RS09150, HMPREF1022_RS03260, HMPREF1022_RS03255, HMPREF1022_RS03990, HMPREF1022_RS04060, HMPREF1022_RS15895, HMPREF1022_RS09265, HMPREF1022_RS10880, HMPREF1022_RS03250, HMPREF1022_RS03985, HMPREF1022_RS05330, HMPREF1022_RS03175, HMPREF1022_RS04010, HMPREF1022_RS03835, HMPREF1022_RS15900, HMPREF1022_RS03115, HMPREF1022_RS04005, HMPREF1022_RS10015, HMPREF1022_RS06925, HMPREF1022_RS03950, HMPREF1022_RS09985, HMPREF1022_RS12190, HMPREF1022_RS03965, HMPREF1022_RS03995, HMPREF1022_RS04025, HMPREF1022_RS09245, HMPREF1022_RS04030, HMPREF1022_RS12595, HMPREF1022_RS12900, HMPREF1022_RS03940, HMPREF1022_RS03225, HMPREF1022_RS04035, HMPREF1022_RS07820, HMPREF1022_RS01675, HMPREF1022_RS03270, HMPREF1022_RS03265, HMPREF1022_RS04065, HMPREF1022_RS01380, HMPREF1022_RS07000, HMPREF1022_RS02010, HMPREF1022_RS07895, HMPREF1022_RS09155, HMPREF1022_RS04580